One subsystem of AGORA2 Streptococcus mutans TCI 51, a genome-scale metabolic model of Streptococcus mutans TCI 51, version 2.01: 44 reactions and 45 genes.

- AMP + ATP <-> 2 ADP in the cytosol. Adenylate Kinase (EC 2.7.4.3), encoded by I6L88_RS07980 [WP_002262319.1] or K55_RS0109025.
- ATP -> 3,5-cyclic AMP(1-) + Diphosphate in the cytosol. Adenylate Cyclase (EC 4.6.1.1), encoded by (K55_RS0104725 or I6L88_RS04170 [WP_002265026.1]) or (K55_RS0104725 or I6L88_RS04170 [WP_002265026.1]).
- Adenosine + ATP -> ADP + AMP + H+ in the cytosol. Adenosine Kinase (EC 2.7.1.20, 2.7.1.74), encoded by K55_RS0107250 or WP_002310474.1.
- ADPribose + H2O -> AMP + 2 H+ + alpha-D-Ribose 5-phosphate in the cytosol. ADPribose Diphosphatase (EC 3.6.1.13), encoded by I6L88_RS01585 [WP_002263613.1] or WP_002263556.1 or K55_RS0106365 or K55_RS0107350.
- L-aspartate + GTP + IMP -> N6-(1,2-Dicarboxyethyl)-AMP + GDP + 2 H+ + phosphate in the cytosol. Adenylosuccinate Synthase (EC 6.3.4.4), encoded by WP_002262728.1 or K55_RS0101155.
- H2O + adenosine 3,5-bismonophosphate(4-) -> AMP + phosphate in the cytosol. 3, 5-Bisphosphate Nucleotidase (EC 3.1.3.7, 3.1.3.97), no gene assigned.
- ATP + Cytidine -> ADP + CMP + H+ in the cytosol. ATPcytidine 5-Phosphotransferase (EC 2.7.1.213, 2.7.1.48), encoded by K55_RS0106220 or WP_002262709.1.
- Cytidine + GTP -> CMP + GDP + H+ in the cytosol. cytidine kinase (GTP) (EC 2.7.1.213, 2.7.1.48), encoded by K55_RS0106220 or WP_002262709.1.
- Cytidine + ITP(3-) -> CMP + H+ + IDP(3-) in the cytosol. ITPcytidine 5-phosphotransferase (EC 2.7.4.14), encoded by cmk [WP_011074539.1] or K55_RS0103130.
- ATP + CMP <-> ADP + CDP in the cytosol. Cytidylate Kinase (CMP) (EC 2.7.4.14, 2.7.4.25), encoded by K55_RS0103130 or cmk [WP_011074539.1].
- ATP + CDP <-> ADP + CTP in the cytosol. Nucleoside-Diphosphate Kinase (ATP:CDP) (EC 2.7.4.6), no gene assigned.
- CTP + Reduced thioredoxin -> dCTP + H2O + Oxidized thioredoxin in the cytosol. ribonucleoside-triphosphate reductase (CTP) (EC 1.17.4.2), encoded by K55_RS0109345.
- CDP + Reduced thioredoxin -> dCDP + H2O + Oxidized thioredoxin in the cytosol. Ribonucleoside-Diphosphate Reductase (CDP) (EC 1.17.4.1), encoded by K55_RS0103000 and K55_RS0107990 and K55_RS0102995.
- ATP + dCMP <-> ADP + dCDP in the cytosol. Cytidylate Kinase (dCMP) (EC 2.7.4.13, 2.7.4.14, 2.7.4.25), encoded by K55_RS0103130 or cmk [WP_011074539.1].
- 2-deoxyadenosine + H2O + H+ -> Deoxyinosine + Ammonium in the cytosol. Deoxyadenosine Deaminase (EC 3.5.4.4), encoded by WP_002267283.1 or K55_RS0105850.
- ATP + dGMP <-> ADP + dGDP in the cytosol. Deoxyguanylate Kinase (dGMP:ATP) (EC 2.7.4.12, 2.7.4.13, 2.7.4.8), encoded by (gmk [WP_002263045.1] or K55_RS0102115) or (gmk [WP_002263045.1] or K55_RS0102115).
- ATP + Deoxyuridine -> ADP + dUMP + H+ in the cytosol. Deoxyuridine Kinase (ATP:Deoxyuridine) (EC 2.7.1.145, 2.7.1.21), encoded by K55_RS0104910 or WP_002262254.1.
- dUMP + 5,10-Methylenetetrahydrofolate -> 7,8-Dihydrofolate + dTMP in the cytosol. Thymidylate Synthase (EC 2.1.1.45), encoded by K55_RS0104215 or WP_002263663.1.
- ATP + dTMP -> ADP + dTDP in the cytosol. DTMP Kinase (EC 2.7.4.12, 2.7.4.13, 2.7.4.9), encoded by WP_002262681.1 or K55_RS0107495.
- ATP + dTDP <-> ADP + dTTP in the cytosol. Nucleoside-Diphosphate Kinase (ATP:dTDP) (EC 2.7.4.6), no gene assigned.
- ATP + dUMP <-> ADP + dUDP in the cytosol. ATP:dUMP Phosphotransferase (EC 3.2.1.18), encoded by K55_RS0102115 or gmk [WP_002263045.1].
- Deoxyuridine + phosphate <-> 2-Deoxy-D-ribose 1-phosphate + uracil in the cytosol. Deoxyuridine Phosphorylase (EC 2.4.2.1, 2.4.2.2, 2.4.2.3, 2.4.2.4), encoded by (K55_RS0105545 or K55_RS0105555) or (WP_002262219.1 or K55_RS0105080) or (WP_002263213.1 or deoD [WP_002263215.1] or WP_002281174.1).
- ATP + GMP <-> ADP + GDP in the cytosol. Guanylate Kinase (GMP:ATP) (EC 2.7.4.8), encoded by (gmk [WP_002263045.1] or K55_RS0102115) or (gmk [WP_002263045.1] or K55_RS0102115).
- H2O + IMP + NAD+ -> H+ + NADH + Xanthosine 5-phosphate in the cytosol. IMP Dehydrogenase (EC 1.1.1.205), encoded by K55_RS0109725 or WP_002262457.1.
- ATP + GDP <-> ADP + GTP in the cytosol. Nucleoside-Diphosphate Kinase (ATP:GDP) (EC 2.7.4.6), no gene assigned.
- ATP + UDP <-> ADP + UTP in the cytosol. Nucleoside-Diphosphate Kinase (ATP:UDP) (EC 2.7.4.6), no gene assigned.
- ATP + Ammonium + UTP -> ADP + CTP + 2 H+ + phosphate in the cytosol. CTP Synthase (NH3) (EC 6.3.4.2), encoded by K55_RS0100460 or (K55_RS0101450 or WP_002264885.1).
- Cytidine + UTP -> CMP + H+ + UDP in the cytosol. UTPcytidine 5-phosphotransferase (EC 2.7.1.48), encoded by K55_RS0106220 or WP_002262709.1.
- Reduced thioredoxin + UTP -> dUTP + H2O + Oxidized thioredoxin in the cytosol. ribonucleoside-triphosphate reductase (UTP) (EC 1.17.4.2), encoded by K55_RS0109345.
- ATP + Nucleoside phosphate <-> ADP + Nucleoside diphosphate in the cytosol. ATP:nucleoside-phosphate phosphotransferase, encoded by gmk [WP_002263045.1] or K55_RS0102115.
- Adenosine + phosphate <-> Adenine + alpha-D-Ribose 1-phosphate in the cytosol. Purine-Nucleoside Phosphorylase (Adenosine) (EC 2.4.2.1), encoded by (K55_RS0105545 or K55_RS0105555) or (WP_002281174.1 or deoD [WP_002263215.1] or WP_002263213.1).
- phosphate + xanthosine <-> alpha-D-Ribose 1-phosphate + Xanthine in the cytosol. Purine-Nucleoside Phosphorylase (Xanthosine) (EC 2.4.2.-, 2.4.2.1), encoded by (K55_RS0105555 or K55_RS0105545) or (deoD [WP_002263215.1] or WP_002263213.1 or WP_002281174.1).
- ADP + Reduced thioredoxin -> dADP + H2O + Oxidized thioredoxin in the cytosol. Ribonucleoside-Diphosphate Reductase (ADP) (EC 1.17.4.1), encoded by K55_RS0102995 and K55_RS0107990 and K55_RS0103000.
- dATP + GMP <-> dADP + GDP in the cytosol. guanylate kinase (GMPdATP) (EC 2.7.4.8), encoded by gmk [WP_002263045.1] or K55_RS0102115.
- ATP + dAMP(2-) <-> ADP + dADP in the cytosol. ATP:AMP Phosphotransferase Ec:2.7.4.11, encoded by I6L88_RS07980 [WP_002262319.1] or K55_RS0109025.
- GDP + Reduced thioredoxin -> dGDP + H2O + Oxidized thioredoxin in the cytosol. Ribonucleoside-Diphosphate Reductase (GDP) (EC 1.17.4.1), encoded by K55_RS0102995 and K55_RS0103000 and K55_RS0107990.
- Reduced thioredoxin + UDP -> dUDP + H2O + Oxidized thioredoxin in the cytosol. Ribonucleoside-Diphosphate Reductase (UDP) (EC 1.17.4.1), encoded by K55_RS0103000 and K55_RS0107990 and K55_RS0102995.
- ATP + Reduced thioredoxin -> dATP + H2O + Oxidized thioredoxin in the cytosol. ribonucleoside-triphosphate reductase (ATP) (EC 1.17.4.2), encoded by K55_RS0109345.
- GTP + Reduced thioredoxin -> dGTP + H2O + Oxidized thioredoxin in the cytosol. ribonucleoside-triphosphate reductase (GTP) (EC 1.17.4.2), encoded by K55_RS0109345.
- dGTP + H2O -> Deoxyguanosine + triphosphate(5-) in the cytosol. Nucleoside triphosphate tripolyhydrolase (EC 3.1.5.1), encoded by K55_RS0103230.
- AMP + triphosphate(5-) <-> ADP + Diphosphate in the cytosol. adenylate kinase (Inorganic triphosphate) (EC 2.7.4.3), encoded by K55_RS0109025 or I6L88_RS07980 [WP_002262319.1].
- ATP + Thymidine -> ADP + dTMP + H+ in the cytosol. Thymidine Kinase (ATP:Thymidine) (EC 2.7.1.145, 2.7.1.21), encoded by K55_RS0104910 or WP_002262254.1.
- ATP + UMP <-> ADP + UDP in the cytosol. UMP Kinase (EC 2.7.4.14, 2.7.4.22, 2.7.4.4), encoded by (K55_RS0109025 or I6L88_RS07980 [WP_002262319.1]) or (K55_RS0102115 or gmk [WP_002263045.1]).
- Guanosine + H2O + H+ <-> Ammonium + xanthosine in the cytosol. Guanosine Aminohydrolase (EC 3.5.4.15), encoded by WP_002268278.1 or K55_RS0105695.

Genes: I6L88_RS07980, K55_RS0109025, K55_RS0104725, I6L88_RS04170, K55_RS0107250, WP_002310474.1, I6L88_RS01585, WP_002263556.1, K55_RS0106365, K55_RS0107350, WP_002262728.1, K55_RS0101155, K55_RS0100460, K55_RS0101450, WP_002264885.1, K55_RS0106220, WP_002262709.1, cmk, K55_RS0103130, WP_002267283.1, K55_RS0105850, gmk, K55_RS0102115, WP_002262681.1, K55_RS0107495, K55_RS0104910, WP_002262254.1, K55_RS0105545, K55_RS0105555, WP_002262219.1, K55_RS0105080, WP_002263213.1, deoD, WP_002281174.1, K55_RS0109725, WP_002262457.1, K55_RS0103230, K55_RS0102995, K55_RS0107990, K55_RS0103000, K55_RS0109345, K55_RS0104215, WP_002263663.1, WP_002268278.1, K55_RS0105695

Subsystem: Nucleotide interconversion